Organism: Bos taurus
Category: Metabolite Pathway / Metabolic
Propagated by homology from SMP0031955

Description:
A triglyceride (TG, triacylglycerol, TAG, or triacylglyceride) is an ester derived from glycerol and three fatty acids. Triglycerides are the main constituents of body fat in humans and other animals, as well as vegetable fat. They are also present in the blood to enable the bidirectional transference of adipose fat and blood glucose from the liver, and are a major component of human skin oils. (Wikipedia) De novo biosynthesis of triglycerides is also known as the phosphatidic acid pathway, and it is mainly associated with the liver and adipose tissue. All membrane-localized enzymes are coloured dark green in the image. First, dihydroxyacetone phosphate (or glycerone phosphate) from glycolysis is used by the cytosolic enzyme glycerol-3-phosphate dehydrogenase [NAD(+)] to synthesize sn-glycerol 3-phosphate. Second, the mitochondrial outer membrane enzyme glycerol-3-phosphate acyltransferase esterifies an acyl-group to the sn-1 position of sn-glycerol 3-phosphate to form 1-acyl-sn-glycerol 3-phosphate (lysophosphatidic acid or LPA). The next three steps are localized to the endoplasmic reticulum membrane. The enzyme 1-acyl-sn-glycerol-3-phosphate acyltransferase converts LPA into phosphatidic acid (1,2-diacyl-sn-glycerol 3-phosphate) by esterifying an acyl-group to the sn-2 position of the glycerol backbone. Next, magnesium-dependent phosphatidate phosphatase catalyzes the conversion of phosphatidic acid into diacylglycerol. Last, the enzyme diacylglycerol O-acyltransferase synthesizes triacylglycerol from diacylglycerol and a fatty acyl-CoA.

Reactions among these elements:
1. Dihydroxyacetone phosphate + NADH => Glycerol 3-phosphate + NAD; catalyst: Glycerol-3-phosphate dehydrogenase [NAD(+)], cytoplasmic (GPD1)
2. Decanoyl-CoA + Glycerol 3-phosphate => Coenzyme A + LysoPA(10:0/0:0); catalyst: Glycerol-3-phosphate acyltransferase (GNPAT), glycerol-3-phosphate acyltransferase
3. LysoPA(10:0/0:0) + Anteisopentadecanoyl-CoA => Coenzyme A + PA(10:0/a-15:0); catalyst: 1-Acyl-sn-glycerol-3-phosphate acyltransferase (AGPAT1)
4. PA(10:0/a-15:0) + Water => DG(10:0/a-15:0/0:0) + Phosphate; catalyst: Phosphatidate phosphatase

Proteins:
Glycerol-3-phosphate dehydrogenase [NAD(+)], cytoplasmic (GPD1, Q5EA88)

Metabolites:
Anteisopentadecanoyl-CoA; Coenzyme A; Decanoyl-CoA; DG(10:0/a-15:0/0:0); Dihydroxyacetone phosphate; Glycerol 3-phosphate; Hydrogen Ion; LysoPA(10:0/0:0); NAD; NADH; PA(10:0/a-15:0); Phosphate; TG(10:0/a-15:0/16:0); Water

References:
PMID 16305752, PMID 16276094, PMID 11860120, PMID 19393038, PMID 11827942, PMID 12077321

Pathway: De Novo Triacylglycerol Biosynthesis TG(10:0/a-15:0/16:0) (SMP0158769)